Secondary bile acid biosynthesis - Helicobacter pylori UM066
KEGG pathway hpyu00121
Organism: Helicobacter pylori UM066 (Prokaryotes > Bacteria > Campylobacterota > Helicobacter)
The steps and any description are KEGG's general ones. This genome's genes are matched to them by orthology.
Class: Metabolism > Lipid metabolism

[Genes]
  K751_05290: 7-alpha-hydroxysteroid dehydrogenase [K00076; EC 1.1.1.159]
